Kluyvera_ascorbata_ATCC_33433 (opencobra/cobratoolbox): Sulfur metabolism
Organism: Kluyvera ascorbata ATCC 33433
6 reactions and 8 genes.

reaction | equation | compartment | EC | gene rule | PMID
Sulfate adenyltransferase | Water + ATP + GTP + sulfate => hydrogenphosphate + Diphosphate + GDP + 5'-adenylyl sulfate(2-) | cytosol | 2.7.7.4 | g.241367.CDS.1470 and g.241367.CDS.1080 | -
Taurine dioxygenase | O2 + 2-Oxoglutarate + Taurine => proton + carbon dioxide + Aminoacetaldehyde + Succinate + Sulfite | cytosol | 1.14.11.17 | g.241367.CDS.3167 or g.241367.CDS.1780 | -
Thiosulfate Sulfurtransferase | thiosulfate(2-) + hydrogen cyanide <=> proton + Sulfite + thiocyanate | cytosol | - | g.241367.CDS.112 | -
FMN-dependent monooxygenase taurine | O2 + Reduced FMN + Taurine => Water + proton + Aminoacetaldehyde + Sulfite + FMN | cytosol | - | g.241367.CDS.2749 | -
AMP,sulfite:thioredoxin-disulfide oxidoreductase(adenosine-5'-phosphosulfate-forming) | Water + (2R,3S,4R,5R)-5-(6-amino-9H-purin-9-yl)-4-hydroxy-2-({[(sulfonatooxy)phosphinato]oxy}methyl)oxolan-3-yl phosphate + Reduced thioredoxin => 2 proton + hydrogenphosphate + AMP + Oxidized thioredoxin + Sulfite | cytosol | - | unknown gene and g.241367.CDS.1956 | -
Thioredoxin reductase (EC 1.8.1.9) | proton + Nicotinamide adenine dinucleotide phosphate - reduced + Oxidized thioredoxin <=> Nicotinamide adenine dinucleotide phosphate + Reduced thioredoxin | cytosol | - | g.241367.CDS.3933 | -

Genes: g.241367.CDS.1956, g.241367.CDS.1470, g.241367.CDS.1080, g.241367.CDS.3167, g.241367.CDS.1780, g.241367.CDS.2749, g.241367.CDS.112, g.241367.CDS.3933